Achromobacter xylosoxidans GCA_001957045.1 (cristalzucsd/Achromobacter_xylosoxidans): Transport, Inner Membrane (part 2 of 2)
Organism: Achromobacter xylosoxidans
251 reactions and 207 genes.
The model file names no subsystems; reactions are grouped by the subsystem or pathway that their identifiers have in BiGG, VMH, KEGG or MetaCyc, so a group may be only a fragment of its pathway.

- 2-hexadecanoyl-sn-glycerol 3-phosphate [periplasm] => 2-hexadecanoyl-sn-glycerol 3-phosphate [cytoplasm]. 2-Acyl-sn-glycero-3-phosphatidate (n-C16:0) transporter via facilitated diffusion (periplasm), encoded by G_OMG85577__46__1 [OMG85577.1].
- 2-tetradecanoyl-sn-glycerol 3-phosphate [periplasm] => 2-tetradecanoyl-sn-glycerol 3-phosphate [cytoplasm]. 2-Acyl-sn-glycero-3-phosphatidate (n-C14:0) transporter via facilitated diffusion (periplasm), encoded by G_OMG85577__46__1 [OMG85577.1].
- 2-Acyl-sn-glycero-3-phosphoethanolamine (n-C18:1) [periplasm] => 2-Acyl-sn-glycero-3-phosphoethanolamine (n-C18:1) [cytoplasm]. 2-Acyl-sn-glycero-3-phosphoethanolamine (n-C18:1) transporter via facilitated diffusion (periplasm), encoded by G_OMG85577__46__1 [OMG85577.1].
- 2-Acyl-sn-glycero-3-phosphoglycerol (n-C12:0) [periplasm] => 2-Acyl-sn-glycero-3-phosphoglycerol (n-C12:0) [cytoplasm]. 2-Acyl-sn-glycero-3-phosphoglycerol (n-C12:0) transporter via facilitated diffusion (periplasm), encoded by G_OMG85577__46__1 [OMG85577.1].
- 2-octadec-11-enoyl-sn-glycerol 3-phosphate [periplasm] => 2-octadec-11-enoyl-sn-glycerol 3-phosphate [cytoplasm]. 2-Acyl-sn-glycero-3-phosphatidate (n-C18:1) transporter via facilitated diffusion (periplasm), encoded by G_OMG85577__46__1 [OMG85577.1].
- 2-hexadec-9-enoyl-sn-glycerol 3-phosphate [periplasm] => 2-hexadec-9-enoyl-sn-glycerol 3-phosphate [cytoplasm]. 2-Acyl-sn-glycero-3-phosphatidate (n-C16:1) transporter via facilitated diffusion (periplasm), encoded by G_OMG85577__46__1 [OMG85577.1].
- 2-Acyl-sn-glycero-3-phosphoethanolamine (n-C16:1) [periplasm] => 2-Acyl-sn-glycero-3-phosphoethanolamine (n-C16:1) [cytoplasm]. 2-Acyl-sn-glycero-3-phosphoethanolamine (n-C16:1) transporter via facilitated diffusion (periplasm), encoded by G_OMG85577__46__1 [OMG85577.1].
- 2-Acyl-sn-glycero-3-phosphoethanolamine (n-C14:1) [periplasm] => 2-Acyl-sn-glycero-3-phosphoethanolamine (n-C14:1) [cytoplasm]. 2-Acyl-sn-glycero-3-phosphoethanolamine (n-C14:1) transporter via facilitated diffusion (periplasm), encoded by G_OMG85577__46__1 [OMG85577.1].
- 2-Acyl-sn-glycero-3-phosphoethanolamine (n-C18:0) [periplasm] => 2-Acyl-sn-glycero-3-phosphoethanolamine (n-C18:0) [cytoplasm]. 2-Acyl-sn-glycero-3-phosphoethanolamine (n-C18:0) transporter via facilitated diffusion (periplasm), encoded by G_OMG85577__46__1 [OMG85577.1].
- 2-Acyl-sn-glycero-3-phosphoethanolamine (n-C16:0) [periplasm] => 2-Acyl-sn-glycero-3-phosphoethanolamine (n-C16:0) [cytoplasm]. 2-Acyl-sn-glycero-3-phosphoethanolamine (n-C16:0) transporter via facilitated diffusion (periplasm), encoded by G_OMG85577__46__1 [OMG85577.1].
- 2-Acyl-sn-glycero-3-phosphoethanolamine (n-C14:0) [periplasm] => 2-Acyl-sn-glycero-3-phosphoethanolamine (n-C14:0) [cytoplasm]. 2-Acyl-sn-glycero-3-phosphoethanolamine (n-C14:0) transporter via facilitated diffusion (periplasm), encoded by G_OMG85577__46__1 [OMG85577.1].
- 2-Acyl-sn-glycero-3-phosphoglycerol (n-C16:0) [periplasm] => 2-Acyl-sn-glycero-3-phosphoglycerol (n-C16:0) [cytoplasm]. 2-Acyl-sn-glycero-3-phosphoglycerol (n-C16:0) transporter via facilitated diffusion (periplasm), encoded by G_OMG85577__46__1 [OMG85577.1].
- 2-Acyl-sn-glycero-3-phosphoglycerol (n-C14:0) [periplasm] => 2-Acyl-sn-glycero-3-phosphoglycerol (n-C14:0) [cytoplasm]. 2-Acyl-sn-glycero-3-phosphoglycerol (n-C14:0) transporter via facilitated diffusion (periplasm), encoded by G_OMG85577__46__1 [OMG85577.1].
- 2-Acyl-sn-glycero-3-phosphoglycerol (n-C18:1) [periplasm] => 2-Acyl-sn-glycero-3-phosphoglycerol (n-C18:1) [cytoplasm]. 2-Acyl-sn-glycero-3-phosphoglycerol (n-C18:1) transporter via facilitated diffusion (periplasm), encoded by G_OMG85577__46__1 [OMG85577.1].
- 2-Acyl-sn-glycero-3-phosphoglycerol (n-C16:1) [periplasm] => 2-Acyl-sn-glycero-3-phosphoglycerol (n-C16:1) [cytoplasm]. 2-Acyl-sn-glycero-3-phosphoglycerol (n-C16:1) transporter via facilitated diffusion (periplasm), encoded by G_OMG85577__46__1 [OMG85577.1].
- 2-Acyl-sn-glycero-3-phosphoglycerol (n-C14:1) [periplasm] => 2-Acyl-sn-glycero-3-phosphoglycerol (n-C14:1) [cytoplasm]. 2-Acyl-sn-glycero-3-phosphoglycerol (n-C14:1) transporter via facilitated diffusion (periplasm), encoded by G_OMG85577__46__1 [OMG85577.1].
- 2-Acyl-sn-glycero-3-phosphoglycerol (n-C18:0) [periplasm] => 2-Acyl-sn-glycero-3-phosphoglycerol (n-C18:0) [cytoplasm]. 2-Acyl-sn-glycero-3-phosphoglycerol (n-C18:0) transporter via facilitated diffusion (periplasm), encoded by G_OMG85577__46__1 [OMG85577.1].
- 2-dodecanoyl-sn-glycerol 3-phosphate [periplasm] => 2-dodecanoyl-sn-glycerol 3-phosphate [cytoplasm]. 2-Acyl-sn-glycero-3-phosphatidate (n-C12:0) transporter via facilitated diffusion (periplasm), encoded by G_OMG85577__46__1 [OMG85577.1].
- 2-Acyl-sn-glycero-3-phosphoethanolamine (n-C12:0) [periplasm] => 2-Acyl-sn-glycero-3-phosphoethanolamine (n-C12:0) [cytoplasm]. 2-Acyl-sn-glycero-3-phosphoethanolamine (n-C12:0) transporter via facilitated diffusion (periplasm), encoded by G_OMG85577__46__1 [OMG85577.1].
- H+ [periplasm] + Manganese [periplasm] => H+ [cytoplasm] + Manganese [cytoplasm]. Manganese (Mn+2) transport in via proton symport (periplasm), encoded by G_OMG80361__46__1 [OMG80361.1].
- H+ [periplasm] + Xanthosine [periplasm] <=> H+ [cytoplasm] + Xanthosine [cytoplasm]. Xanthosine transport via proton symport (periplasm), encoded by G_OMG90467__46__1 [OMG90467.1].
- H+ [periplasm] + L-Galactonate [periplasm] => H+ [cytoplasm] + L-Galactonate [cytoplasm]. L-galactonate transport via proton symport (periplasm), encoded by G_OMG88082__46__1 [OMG88082.1].
- H+ [periplasm] + D-Galactonate [periplasm] => H+ [cytoplasm] + D-Galactonate [cytoplasm]. D-galactonate transport via proton symport (periplasm), encoded by G_OMG88082__46__1 [OMG88082.1].
- H+ [periplasm] + D-Glucarate [periplasm] <=> H+ [cytoplasm] + D-Glucarate [cytoplasm]. D-glucarate transport via proton symport, reversible (periplasm), encoded by G_OMG88082__46__1 [OMG88082.1].
- H+ [periplasm] + (R)-Glycerate [periplasm] <=> H+ [cytoplasm] + (R)-Glycerate [cytoplasm]. D-glycerate transport via proton symport, reversible (periplasm), encoded by G_OMG88082__46__1 [OMG88082.1] or G_OMG88082__46__1 [OMG88082.1].
- H+ [periplasm] + D-Galactarate [periplasm] <=> H+ [cytoplasm] + D-Galactarate [cytoplasm]. D-galactarte transport via proton symport, reversible (periplasm), encoded by G_OMG88082__46__1 [OMG88082.1].
- H+ [periplasm] + L-Xylulose [periplasm] => H+ [cytoplasm] + L-Xylulose [cytoplasm]. L-xylulose transport in via proton symport (periplasm), encoded by G_OMG92136__46__1 [OMG92136.1] and G_OMG81694__46__1 [OMG81694.1] and G_OMG81693__46__1 [OMG81693.1].
- Fused thiol:disulfide interchange protein (reduced) [cytoplasm] + Protein disulfide isomerase II (oxidized) [periplasm] => Fused thiol:disulfide interchange protein (oxidized) [cytoplasm] + Protein disulfide isomerase II (reduced) [periplasm]. Thiol:disulfide reductase (DsbC), encoded by G_OMG91016__46__1 [OMG91016.1].
- Phosphoenolpyruvate [cytoplasm] + L-Ascorbate [periplasm] => L-ascorbate-6-phosphate [cytoplasm] + Pyruvate [cytoplasm]. L-ascorbate transport via PEP:Pyr PTS (periplasm), encoded by G_OMG81718__46__1 [OMG81718.1].
- Phosphoenolpyruvate [cytoplasm] + D-Fructose [periplasm] => D-Fructose 1-phosphate [cytoplasm] + Pyruvate [cytoplasm]. D-fructose transport via PEP:Pyr PTS (periplasm), encoded by G_OMG81718__46__1 [OMG81718.1] and G_OMG81717__46__1 [OMG81717.1].
- Phosphoenolpyruvate [cytoplasm] + 2(alpha-D-Mannosyl)-D-glycerate [periplasm] => 2(alpha-D-Mannosyl-6-phosphate)-D-glycerate [cytoplasm] + Pyruvate [cytoplasm]. 2-O-alpha-mannosyl-D-glycerate transport via PEP:Pyr PTS (periplasm), encoded by G_OMG76257__46__1 [OMG76257.1] and G_OMG81718__46__1 [OMG81718.1].
- Phosphoenolpyruvate [cytoplasm] + D-Mannitol [periplasm] => D-Mannitol 1-phosphate [cytoplasm] + Pyruvate [cytoplasm]. Mannitol transport via PEP:Pyr PTS (periplasm), encoded by G_OMG81718__46__1 [OMG81718.1].
- Phosphoenolpyruvate [cytoplasm] + D-Glucose [periplasm] => D-Glucose 6-phosphate [cytoplasm] + Pyruvate [cytoplasm]. D-glucose transport via PEP:Pyr PTS (periplasm), encoded by G_OMG81718__46__1 [OMG81718.1].
- Phosphoenolpyruvate [cytoplasm] + N-Acetylmuramate [periplasm] => N-acetylmuramate 6-phosphate [cytoplasm] + Pyruvate [cytoplasm]. N-acetylmuramate transport via PEP:Pyr PTS (periplasm), encoded by G_OMG81718__46__1 [OMG81718.1].
- D-Mannose [periplasm] + Phosphoenolpyruvate [cytoplasm] => D-Mannose 6-phosphate [cytoplasm] + Pyruvate [cytoplasm]. D-mannose transport via PEP:Pyr PTS (periplasm), encoded by G_OMG81718__46__1 [OMG81718.1].
- Maltose [periplasm] + Phosphoenolpyruvate [cytoplasm] => Maltose 6'-phosphate [cytoplasm] + Pyruvate [cytoplasm]. Maltose transport via PEP:Pyr PTS (periplasm), encoded by G_OMG81718__46__1 [OMG81718.1].
- Phosphoenolpyruvate [cytoplasm] + D-Fructose [periplasm] => D-Fructose 6-phosphate [cytoplasm] + Pyruvate [cytoplasm]. Fructose transport via PEP:Pyr PTS (f6p generating) (periplasm), encoded by G_OMG81718__46__1 [OMG81718.1].
- Phosphoenolpyruvate [cytoplasm] + D-Glucosamine [periplasm] => D-Glucosamine 6-phosphate [cytoplasm] + Pyruvate [cytoplasm]. D-glucosamine transport via PEP:Pyr PTS (periplasm), encoded by G_OMG81718__46__1 [OMG81718.1].
- Phosphoenolpyruvate [cytoplasm] + 2 Deoxy D glucose [periplasm] => 2 Deoxy D glucose 6 phosphate [cytoplasm] + Pyruvate [cytoplasm]. 2-Deoxy-D-glucose transport via PEP:Pyr PTS (periplasm), encoded by G_OMG81718__46__1 [OMG81718.1].
- Phosphoenolpyruvate [cytoplasm] + Arbutin [periplasm] => Arbutin 6-phosphate [cytoplasm] + Pyruvate [cytoplasm]. Arbutin transport via PEP:Pyr PTS (periplasm), encoded by G_OMG81718__46__1 [OMG81718.1].
- 1,4-alpha-D-glucan [periplasm] + ATP [cytoplasm] + H2O [cytoplasm] => H+ [cytoplasm] + ADP [cytoplasm] + Phosphate [cytoplasm] + 1,4-alpha-D-glucan [cytoplasm]. 1,4-alpha-D-glucan transport via ABC system (periplasm), encoded by G_OMG78749__46__1 [OMG78749.1] and G_OMG78747__46__1 [OMG78747.1].
- ATP [cytoplasm] + H2O [cytoplasm] + Glycerol 3-phosphate [periplasm] => H+ [cytoplasm] + Glycerol 3-phosphate [cytoplasm] + ADP [cytoplasm] + Phosphate [cytoplasm]. Sn-Glycerol 3-phosphate transport via ABC system (periplasm) (EC 3.6.3.20), encoded by G_OMG78746__46__1 [OMG78746.1] and G_OMG78749__46__1 [OMG78749.1] and G_OMG78748__46__1 [OMG78748.1] and G_OMG78747__46__1 [OMG78747.1].
- ATP [cytoplasm] + H2O [cytoplasm] + Glycerophosphoglycerol [periplasm] => Glycerophosphoglycerol [cytoplasm] + H+ [cytoplasm] + ADP [cytoplasm] + Phosphate [cytoplasm]. Sn-glycerol-3-phosphoglycerol transport via ABC system (periplasm), encoded by G_OMG78746__46__1 [OMG78746.1] and G_OMG78749__46__1 [OMG78749.1] and G_OMG78748__46__1 [OMG78748.1] and G_OMG78747__46__1 [OMG78747.1].
- ATP [cytoplasm] + H2O [cytoplasm] + Sn-Glycero-3-phospho-1-inositol [periplasm] => H+ [cytoplasm] + ADP [cytoplasm] + Phosphate [cytoplasm] + Sn-Glycero-3-phospho-1-inositol [cytoplasm]. Sn-glycerol-3-phosphoethanolamine transport via ABC system (periplasm), encoded by G_OMG78746__46__1 [OMG78746.1] and G_OMG78749__46__1 [OMG78749.1] and G_OMG78748__46__1 [OMG78748.1] and G_OMG78747__46__1 [OMG78747.1].
- ATP [cytoplasm] + H2O [cytoplasm] + Glycerophosphoserine [periplasm] => Glycerophosphoserine [cytoplasm] + H+ [cytoplasm] + ADP [cytoplasm] + Phosphate [cytoplasm]. Sn-glycerol-3-phosphoserine transport via ABC system (periplasm), encoded by G_OMG78746__46__1 [OMG78746.1] and G_OMG78749__46__1 [OMG78749.1] and G_OMG78748__46__1 [OMG78748.1] and G_OMG78747__46__1 [OMG78747.1].
- ATP [cytoplasm] + Glycerol 2-phosphate [periplasm] + H2O [cytoplasm] => H+ [cytoplasm] + ADP [cytoplasm] + Phosphate [cytoplasm] + Glycerol 2-phosphate [cytoplasm]. Sn-Glycerol 2-phosphate transport via ABC system (periplasm), encoded by G_OMG78746__46__1 [OMG78746.1] and G_OMG78749__46__1 [OMG78749.1] and G_OMG78748__46__1 [OMG78748.1] and G_OMG78747__46__1 [OMG78747.1].
- Poly-?-1,6-N-acetyl-D-glucosamine [cytoplasm] => Poly-?-1,6-N-acetyl-D-glucosamine [periplasm]. Transport of poly-?-1,6-N-acetyl-D-glucosamine (poly-?-1,6-N-acetyl-D-glucosamine synthase), encoded by G_OMG81770__46__1 [OMG81770.1].
- ATP [cytoplasm] + Sulfoacetate [periplasm] + H2O [cytoplasm] => H+ [cytoplasm] + Sulfoacetate [cytoplasm] + ADP [cytoplasm] + Phosphate [cytoplasm]. Sulfoacetate transport via ABC system (periplasm), encoded by (G_OMG91052__46__1 [OMG91052.1] and G_OMG91057__46__1 [OMG91057.1] and G_OMG91059__46__1 [OMG91059.1]) or G_OMG77479__46__1 [OMG77479.1] or G_OMG77478__46__1 [OMG77478.1].
- ATP [cytoplasm] + H2O [cytoplasm] + Methanesulfonate [periplasm] => H+ [cytoplasm] + ADP [cytoplasm] + Phosphate [cytoplasm] + Methanesulfonate [cytoplasm]. Methanesulfonate transport via ABC system (periplasm), encoded by (G_OMG91052__46__1 [OMG91052.1] and G_OMG91057__46__1 [OMG91057.1] and G_OMG91059__46__1 [OMG91059.1]) or G_OMG77478__46__1 [OMG77478.1] or G_OMG77479__46__1 [OMG77479.1].
- H+ [periplasm] + Shikimate [periplasm] => H+ [cytoplasm] + Shikimate [cytoplasm]. Shikimate transport in via proton symport (periplasm), encoded by G_OMG81903__46__1 [OMG81903.1].
- ATP [cytoplasm] + Aerobactin [periplasm] + H2O [cytoplasm] => H+ [cytoplasm] + ADP [cytoplasm] + Phosphate [cytoplasm] + Aerobactin [cytoplasm]. Aerobactin transport via ABC system (periplasm), encoded by G_OMG77472__46__1 [OMG77472.1].
- ATP [cytoplasm] + D-Xylose [periplasm] + H2O [cytoplasm] => H+ [cytoplasm] + ADP [cytoplasm] + Phosphate [cytoplasm] + D-Xylose [cytoplasm]. D-xylose transport via ABC system (periplasm), encoded by G_OMG83892__46__1 [OMG83892.1] and G_OMG83893__46__1 [OMG83893.1] and G_OMG83894__46__1 [OMG83894.1].
- D-Allose [periplasm] + ATP [cytoplasm] + H2O [cytoplasm] => H+ [cytoplasm] + D-Allose [cytoplasm] + ADP [cytoplasm] + Phosphate [cytoplasm]. D-allose transport via ABC system (periplasm), encoded by G_OMG83893__46__1 [OMG83893.1].
- ATP [cytoplasm] + D-Ribose [periplasm] + H2O [cytoplasm] => H+ [cytoplasm] + D-Ribose [cytoplasm] + ADP [cytoplasm] + Phosphate [cytoplasm]. D-ribose transport via ABC system (periplasm) (EC 3.6.3.17), encoded by G_OMG83894__46__1 [OMG83894.1] and G_OMG83893__46__1 [OMG83893.1].
- D-Galactose [periplasm] + ATP [cytoplasm] + H2O [cytoplasm] => H+ [cytoplasm] + ADP [cytoplasm] + Phosphate [cytoplasm] + D-Galactose [cytoplasm]. D-galactose transport via ABC system (periplasm) (EC 3.6.3.17), encoded by G_OMG83894__46__1 [OMG83894.1] and G_OMG83893__46__1 [OMG83893.1].
- Arsenite [cytoplasm] + ATP [cytoplasm] + H2O [cytoplasm] => H+ [cytoplasm] + ADP [cytoplasm] + Phosphate [cytoplasm] + Arsenite [periplasm]. Arsenite efflux via ATP hydrolysis (periplasm) (EC 3.6.3.16), encoded by G_OMG87562__46__1 [OMG87562.1].
- ATP [cytoplasm] + H2O [cytoplasm] + D-Glucose [periplasm] => H+ [cytoplasm] + ADP [cytoplasm] + Phosphate [cytoplasm] + D-Glucose [cytoplasm]. D-glucose transport via ABC system (periplasm) (EC 3.6.3.17), encoded by G_OMG83893__46__1 [OMG83893.1] and G_OMG83894__46__1 [OMG83894.1].
- 2 H+ [periplasm] + Orotate [periplasm] => 2 H+ [cytoplasm] + Orotate [cytoplasm]. Orotate transport via proton symport (2 H) (periplasm), encoded by G_OMG91783__46__1 [OMG91783.1].
- (2R,4S)-2-methyl-2,3,3,4-tetrahydroxytetrahydrofuran [periplasm] + ATP [cytoplasm] + H2O [cytoplasm] => H+ [cytoplasm] + (2R,4S)-2-methyl-2,3,3,4-tetrahydroxytetrahydrofuran [cytoplasm] + ADP [cytoplasm] + Phosphate [cytoplasm]. Autoinducer-2 ABC transporter, encoded by G_OMG83893__46__1 [OMG83893.1].
- H+ [periplasm] + Cyanate [periplasm] => H+ [cytoplasm] + Cyanate [cytoplasm]. Cyanate transport via proton symport (periplasm), encoded by G_OMG91722__46__1 [OMG91722.1].
- Phosphoenolpyruvate [cytoplasm] + Cellobiose [extracellular] => 6-Phospho-beta-D-glucosyl-(1,4)-D-glucose [cytoplasm] + Pyruvate [cytoplasm]. Cellobiose transport via PEPPyr PTS, encoded by G_OMG81718__46__1 [OMG81718.1] and G_OMG91716__46__1 [OMG91716.1].
- N,N'-diacetylchitobiose [periplasm] + Phosphoenolpyruvate [cytoplasm] => Diacetylchitobiose-6-phosphate [cytoplasm] + Pyruvate [cytoplasm]. Chitobiose transport via PEP:Pyr PTS (periplasm), encoded by G_OMG81718__46__1 [OMG81718.1] and G_OMG91716__46__1 [OMG91716.1].
- H+ [periplasm] + 4-Aminobutanoate [periplasm] => H+ [cytoplasm] + 4-Aminobutanoate [cytoplasm]. 4-aminobutyrate transport in via proton symport (periplasm), encoded by G_OMG89401__46__1 [OMG89401.1].
- H+ [periplasm] + Allantoin [periplasm] <=> H+ [cytoplasm] + Allantoin [cytoplasm]. Allantoin transport in via proton symport (periplasm), encoded by G_OMG75822__46__1 [OMG75822.1].
- Methylphosphonic acid [periplasm] + ATP [cytoplasm] + H2O [cytoplasm] => H+ [cytoplasm] + Methylphosphonic acid [cytoplasm] + ADP [cytoplasm] + Phosphate [cytoplasm]. Methylpshophonic acid abc transporter, encoded by G_OMG91640__46__1 [OMG91640.1] and G_OMG91642__46__1 [OMG91642.1] and (G_OMG91641__46__1 [OMG91641.1] or G_OMG91641__46__1 [OMG91641.1]).
- H+ [periplasm] + 3-(3-hydroxy-phenyl)propionate [periplasm] <=> H+ [cytoplasm] + 3-(3-hydroxy-phenyl)propionate [cytoplasm]. 3-(3-hydroxyphenyl)propionate transport via proton symport, reversible (periplasm), encoded by G_OMG81477__46__1 [OMG81477.1].
- H+ [periplasm] + 3-hydroxycinnamic acid [periplasm] <=> H+ [cytoplasm] + 3-hydroxycinnamic acid [cytoplasm]. 3-hydroxycinnamic acid transport via proton symport, reversible (periplasm), encoded by G_OMG81477__46__1 [OMG81477.1].
- Deoxyinosine [periplasm] + H+ [periplasm] => H+ [cytoplasm] + Deoxyinosine [cytoplasm]. Deoxyinosine transport in via proton symport (periplasm), encoded by G_OMG80092__46__1 [OMG80092.1].
- Fluoride [cytoplasm] => Fluoride [periplasm]. F- efflux transport, encoded by G_OMG81677__46__1 [OMG81677.1].
- Sodium [periplasm] + L-Proline [periplasm] => L-Proline [cytoplasm] + Sodium [cytoplasm]. Na+/Proline-L symporter (periplasm), encoded by G_OMG91107__46__1 [OMG91107.1].
- H+ [cytoplasm] + Indole [cytoplasm] => H+ [periplasm] + Indole [periplasm]. Indole transport via proton symport, irreversible (periplasm), encoded by G_OMG82000__46__1 [OMG82000.1] and G_OMG81999__46__1 [OMG81999.1] and G_OMG90897__46__1 [OMG90897.1].
- ATP [cytoplasm] + H2O [cytoplasm] + Protoheme [cytoplasm] => H+ [cytoplasm] + Protoheme [periplasm] + ADP [cytoplasm] + Phosphate [cytoplasm]. Protoheme transport via ABC system (periplasm) (EC 3.6.3.41), encoded by (G_OMG81857__46__1 [OMG81857.1] or G_OMG82036__46__1 [OMG82036.1]) and G_OMG81860__46__1 [OMG81860.1] and G_OMG81859__46__1 [OMG81859.1] and G_OMG82036__46__1 [OMG82036.1].
- ATP [cytoplasm] + L-Aspartate [periplasm] + H2O [cytoplasm] => H+ [cytoplasm] + L-Aspartate [cytoplasm] + ADP [cytoplasm] + Phosphate [cytoplasm]. L-aspartate transport via ABC system (periplasm) (EC 3.6.3.21), encoded by (G_OMG90435__46__1 [OMG90435.1] or G_OMG90871__46__1 [OMG90871.1] or G_OMG76891__46__1 [OMG76891.1]) and (G_OMG90433__46__1 [OMG90433.1] or G_OMG90873__46__1 [OMG90873.1] or G_OMG82937__46__1 [OMG82937.1] or G_OMG91611__46__1 [OMG91611.1] or G_OMG88096__46__1 [OMG88096.1] or G_OMG76282__46__1 [OMG76282.1]) and (G_OMG90434__46__1 [OMG90434.1] or G_OMG90872__46__1 [OMG90872.1] or G_OMG79409__46__1 [OMG79409.1] or G_OMG77348__46__1 [OMG77348.1]) and G_OMG90436__46__1 [OMG90436.1].
- ATP [cytoplasm] + H2O [cytoplasm] + L-Glutamate [periplasm] => H+ [cytoplasm] + ADP [cytoplasm] + Phosphate [cytoplasm] + L-Glutamate [cytoplasm]. L-glutamate transport via ABC system (periplasm) (EC 3.6.3.21), encoded by G_OMG90435__46__1 [OMG90435.1] and G_OMG90433__46__1 [OMG90433.1] and G_OMG90434__46__1 [OMG90434.1] and G_OMG90436__46__1 [OMG90436.1].
- Maltose [periplasm] + ATP [cytoplasm] + H2O [cytoplasm] => H+ [cytoplasm] + Maltose [cytoplasm] + ADP [cytoplasm] + Phosphate [cytoplasm]. Maltose transport via ABC system (periplasm) (EC 3.6.3.19), encoded by G_OMG90483__46__1 [OMG90483.1] and G_OMG90834__46__1 [OMG90834.1] and G_OMG91243__46__1 [OMG91243.1] and G_OMG81328__46__1 [OMG81328.1] and G_OMG81326__46__1 [OMG81326.1] and G_OMG89996__46__1 [OMG89996.1] and G_OMG89159__46__1 [OMG89159.1] and G_OMG81756__46__1 [OMG81756.1] and G_OMG82931__46__1 [OMG82931.1] and G_OMG77332__46__1 [OMG77332.1] and G_OMG78857__46__1 [OMG78857.1] and G_OMG83722__46__1 [OMG83722.1] and G_OMG81495__46__1 [OMG81495.1] and G_OMG81508__46__1 [OMG81508.1] and G_OMG88131__46__1 [OMG88131.1] and G_OMG88132__46__1 [OMG88132.1].
- ATP [cytoplasm] + H2O [cytoplasm] + Maltohexaose [periplasm] => H+ [cytoplasm] + ADP [cytoplasm] + Phosphate [cytoplasm] + Maltohexaose [cytoplasm]. Maltohexaose transport via ABC system (periplasm), encoded by G_OMG90483__46__1 [OMG90483.1] and G_OMG90834__46__1 [OMG90834.1] and G_OMG91243__46__1 [OMG91243.1] and G_OMG81328__46__1 [OMG81328.1] and G_OMG81326__46__1 [OMG81326.1] and G_OMG89996__46__1 [OMG89996.1] and G_OMG89159__46__1 [OMG89159.1] and G_OMG81756__46__1 [OMG81756.1] and G_OMG82931__46__1 [OMG82931.1] and G_OMG77332__46__1 [OMG77332.1] and G_OMG78857__46__1 [OMG78857.1] and G_OMG83722__46__1 [OMG83722.1] and G_OMG81495__46__1 [OMG81495.1] and G_OMG81508__46__1 [OMG81508.1] and G_OMG88131__46__1 [OMG88131.1] and G_OMG88132__46__1 [OMG88132.1].
- ATP [cytoplasm] + Maltotriose [periplasm] + H2O [cytoplasm] => H+ [cytoplasm] + ADP [cytoplasm] + Phosphate [cytoplasm] + Maltotriose [cytoplasm]. Maltotriose transport via ABC system (periplasm) (EC 3.6.3), encoded by G_OMG90483__46__1 [OMG90483.1] and G_OMG90834__46__1 [OMG90834.1] and G_OMG91243__46__1 [OMG91243.1] and G_OMG81328__46__1 [OMG81328.1] and G_OMG81326__46__1 [OMG81326.1] and G_OMG89996__46__1 [OMG89996.1] and G_OMG89159__46__1 [OMG89159.1] and G_OMG81756__46__1 [OMG81756.1] and G_OMG82931__46__1 [OMG82931.1] and G_OMG77332__46__1 [OMG77332.1] and G_OMG78857__46__1 [OMG78857.1] and G_OMG83722__46__1 [OMG83722.1] and G_OMG81495__46__1 [OMG81495.1] and G_OMG81508__46__1 [OMG81508.1] and G_OMG88131__46__1 [OMG88131.1] and G_OMG88132__46__1 [OMG88132.1].
- Maltotetraose [periplasm] + ATP [cytoplasm] + H2O [cytoplasm] => H+ [cytoplasm] + ADP [cytoplasm] + Phosphate [cytoplasm] + Maltotetraose [cytoplasm]. Maltotetraose transport via ABC system (periplasm) (EC 3.6.3), encoded by G_OMG90483__46__1 [OMG90483.1] and G_OMG90834__46__1 [OMG90834.1] and G_OMG91243__46__1 [OMG91243.1] and G_OMG81328__46__1 [OMG81328.1] and G_OMG81326__46__1 [OMG81326.1] and G_OMG89996__46__1 [OMG89996.1] and G_OMG89159__46__1 [OMG89159.1] and G_OMG81756__46__1 [OMG81756.1] and G_OMG82931__46__1 [OMG82931.1] and G_OMG77332__46__1 [OMG77332.1] and G_OMG78857__46__1 [OMG78857.1] and G_OMG83722__46__1 [OMG83722.1] and G_OMG81495__46__1 [OMG81495.1] and G_OMG81508__46__1 [OMG81508.1] and G_OMG88131__46__1 [OMG88131.1] and G_OMG88132__46__1 [OMG88132.1].
- H+ [periplasm] + D-Xylose [periplasm] => H+ [cytoplasm] + D-Xylose [cytoplasm]. D-xylose transport in via proton symport (periplasm), encoded by G_OMG83710__46__1 [OMG83710.1].
- ATP [cytoplasm] + H2O [cytoplasm] + Thiamin [periplasm] => H+ [cytoplasm] + ADP [cytoplasm] + Phosphate [cytoplasm] + Thiamin [cytoplasm]. Thiamine transport via ABC system (periplasm), encoded by G_OMG90457__46__1 [OMG90457.1].
- L-Cysteine [cytoplasm] + ATP [cytoplasm] + H2O [cytoplasm] => H+ [cytoplasm] + ADP [cytoplasm] + Phosphate [cytoplasm] + L-Cysteine [periplasm]. L-cysteine export via ABC system (cytoplasm to periplasm) (EC 3.6.3.21), encoded by G_OMG81925__46__1 [OMG81925.1] and G_OMG76269__46__1 [OMG76269.1].
- H+ [periplasm] + Guanosine [cytoplasm] => H+ [cytoplasm] + Guanosine [periplasm]. Guanosine transport out via proton antiport (periplasm), encoded by G_OMG81931__46__1 [OMG81931.1].
- ATP [cytoplasm] + H2O [cytoplasm] + Ethanesulfonate [periplasm] => H+ [cytoplasm] + ADP [cytoplasm] + Phosphate [cytoplasm] + Ethanesulfonate [cytoplasm]. Ethanesulfonate transport via ABC system (periplasm), encoded by G_OMG91052__46__1 [OMG91052.1] and G_OMG91057__46__1 [OMG91057.1] and G_OMG91059__46__1 [OMG91059.1].
- H+ [periplasm] + Deoxyuridine [periplasm] => Deoxyuridine [cytoplasm] + H+ [cytoplasm]. Deoxyuridine transport in via proton symport (periplasm), encoded by G_OMG80133__46__1 [OMG80133.1].
- Phenylpropanoate [periplasm] + H+ [periplasm] <=> H+ [cytoplasm] + Phenylpropanoate [cytoplasm]. 3-phenylpropionate transport via proton symport, reversible (periplasm), encoded by G_OMG76840__46__1 [OMG76840.1].
- Sodium [periplasm] + Propionate (n-C3:0) [periplasm] => Propionate (n-C3:0) [cytoplasm] + Sodium [cytoplasm]. Na+/Propionate symporter (periplasm), encoded by G_OMG80206__46__1 [OMG80206.1].
- D-Alanyl-D-alanine [periplasm] + ATP [cytoplasm] + H2O [cytoplasm] => H+ [cytoplasm] + ADP [cytoplasm] + Phosphate [cytoplasm] + D-Alanyl-D-alanine [cytoplasm]. D-alanyl-D-alanine (DalaDala) transport via ABC system (periplasm), no gene assigned.
- H+ [periplasm] + D-Alanine [periplasm] => H+ [cytoplasm] + D-Alanine [cytoplasm]. D-alanine transport in via proton symport (periplasm), no gene assigned.
- ATP [cytoplasm] + L-Threonine [periplasm] + H2O [cytoplasm] => L-Threonine [cytoplasm] + H+ [cytoplasm] + ADP [cytoplasm] + Phosphate [cytoplasm]. L-threonine transport via ABC system (periplasm), encoded by (G_OMG85909__46__1 [OMG85909.1] or G_OMG78739__46__1 [OMG78739.1] or G_OMG78739__46__1 [OMG78739.1] or G_OMG79062__46__1 [OMG79062.1] or G_OMG80211__46__1 [OMG80211.1] or G_OMG76410__46__1 [OMG76410.1] or G_OMG76375__46__1 [OMG76375.1]) and (G_OMG78740__46__1 [OMG78740.1] or G_OMG78808__46__1 [OMG78808.1] or G_OMG80210__46__1 [OMG80210.1] or G_OMG83906__46__1 [OMG83906.1] or G_OMG76411__46__1 [OMG76411.1] or G_OMG76376__46__1 [OMG76376.1]) and (G_OMG78741__46__1 [OMG78741.1] or G_OMG80209__46__1 [OMG80209.1] or G_OMG76412__46__1 [OMG76412.1]) and (G_OMG78742__46__1 [OMG78742.1] or G_OMG80208__46__1 [OMG80208.1] or G_OMG76413__46__1 [OMG76413.1]) and (G_OMG78743__46__1 [OMG78743.1] or G_OMG78754__46__1 [OMG78754.1]).
- L-Threonine [cytoplasm] + H+ [periplasm] => H+ [cytoplasm] + L-Threonine [periplasm]. L-threonine efflux transport via proton antiport (periplasm), encoded by G_OMG76347__46__1 [OMG76347.1].
- Sodium [periplasm] + L-Threonine [periplasm] => L-Threonine [cytoplasm] + Sodium [cytoplasm]. L-threonine  via sodium symport (periplasm), encoded by G_OMG77491__46__1 [OMG77491.1].
- H+ [periplasm] + L-Threonine [periplasm] => L-Threonine [cytoplasm] + H+ [cytoplasm]. L-threonine reversible transport via proton symport (periplasm), encoded by G_OMG81940__46__1 [OMG81940.1] or G_OMG78988__46__1 [OMG78988.1].
- ATP [cytoplasm] + Choline [periplasm] + H2O [cytoplasm] => H+ [cytoplasm] + Choline [cytoplasm] + ADP [cytoplasm] + Phosphate [cytoplasm]. Choline transport via ABC system (periplasm), encoded by G_OMG83901__46__1 [OMG83901.1] and G_OMG83900__46__1 [OMG83900.1] and G_OMG83899__46__1 [OMG83899.1].
- H+ [periplasm] + Choline [cytoplasm] => H+ [cytoplasm] + Choline [periplasm]. Choline transport via proton antiport (periplasm), encoded by G_OMG89926__46__1 [OMG89926.1].
- H+ [periplasm] + Choline [periplasm] => H+ [cytoplasm] + Choline [cytoplasm]. Choline transport via proton symport (periplasm), encoded by G_OMG85533__46__1 [OMG85533.1].
- ATP [cytoplasm] + H2O [cytoplasm] + L-Leucine [periplasm] => H+ [cytoplasm] + ADP [cytoplasm] + Phosphate [cytoplasm] + L-Leucine [cytoplasm]. L-leucine transport via ABC system (periplasm), encoded by (G_OMG85909__46__1 [OMG85909.1] or G_OMG78739__46__1 [OMG78739.1] or G_OMG78739__46__1 [OMG78739.1] or G_OMG79062__46__1 [OMG79062.1] or G_OMG80211__46__1 [OMG80211.1] or G_OMG76410__46__1 [OMG76410.1] or G_OMG76375__46__1 [OMG76375.1]) and (G_OMG78740__46__1 [OMG78740.1] or G_OMG78808__46__1 [OMG78808.1] or G_OMG80210__46__1 [OMG80210.1] or G_OMG83906__46__1 [OMG83906.1] or G_OMG76411__46__1 [OMG76411.1] or G_OMG76376__46__1 [OMG76376.1]) and (G_OMG78741__46__1 [OMG78741.1] or G_OMG80209__46__1 [OMG80209.1] or G_OMG76412__46__1 [OMG76412.1]) and (G_OMG78742__46__1 [OMG78742.1] or G_OMG80208__46__1 [OMG80208.1] or G_OMG76413__46__1 [OMG76413.1]) and (G_OMG78743__46__1 [OMG78743.1] or G_OMG78754__46__1 [OMG78754.1]).
- H+ [periplasm] + L-Leucine [cytoplasm] => H+ [cytoplasm] + L-Leucine [periplasm]. L-leucine transport out via proton antiport (periplasm), encoded by G_OMG87582__46__1 [OMG87582.1].
- ATP [cytoplasm] + L-Methionine [periplasm] + H2O [cytoplasm] => H+ [cytoplasm] + ADP [cytoplasm] + L-Methionine [cytoplasm] + Phosphate [cytoplasm]. L-methionine transport via ABC system (periplasm), encoded by ((G_OMG91061__46__1 [OMG91061.1] or G_OMG91053__46__1 [OMG91053.1] or G_OMG84452__46__1 [OMG84452.1] or G_OMG78726__46__1 [OMG78726.1] or G_OMG80075__46__1 [OMG80075.1] or G_OMG76356__46__1 [OMG76356.1] or G_OMG76246__46__1 [OMG76246.1]) and (G_OMG91055__46__1 [OMG91055.1] or G_OMG84454__46__1 [OMG84454.1] or G_OMG84454__46__1 [OMG84454.1])) or G_OMG91054__46__1 [OMG91054.1] or G_OMG84453__46__1 [OMG84453.1] or G_OMG80077__46__1 [OMG80077.1].
- H+ [periplasm] + L-Methionine [cytoplasm] => H+ [cytoplasm] + L-Methionine [periplasm]. L-methionine tranport out via proton antiport (periplasm), encoded by G_OMG87582__46__1 [OMG87582.1].
- Sodium [periplasm] + L-Serine [periplasm] => L-Serine [cytoplasm] + Sodium [cytoplasm]. L-serine via sodium symport (periplasm), no gene assigned.
- L-Serine [cytoplasm] => L-Serine [periplasm]. L-serine export via facilitated transport, encoded by G_OMG90438__46__1 [OMG90438.1].
- H+ [periplasm] + L-Serine [periplasm] => H+ [cytoplasm] + L-Serine [cytoplasm]. L-serine reversible transport via proton symport (periplasm), no gene assigned.
- ATP [cytoplasm] + H2O [cytoplasm] + Glycine betaine [periplasm] => H+ [cytoplasm] + Glycine betaine [cytoplasm] + ADP [cytoplasm] + Phosphate [cytoplasm]. Glycine betaine transport via ABC system (periplasm), encoded by G_OMG83900__46__1 [OMG83900.1].
- Glycine betaine [cytoplasm] + H+ [periplasm] => H+ [cytoplasm] + Glycine betaine [periplasm]. Glycine betaine transport via proton antiport (periplasm), encoded by G_OMG83900__46__1 [OMG83900.1].
- H+ [periplasm] + Glycine betaine [periplasm] => H+ [cytoplasm] + Glycine betaine [cytoplasm]. Glycine betaine transport via proton symport (periplasm), encoded by G_OMG85533__46__1 [OMG85533.1].
- H+ [periplasm] + Uracil [periplasm] => H+ [cytoplasm] + Uracil [cytoplasm]. Uracil transport in via proton symport (periplasm), encoded by G_OMG81492__46__1 [OMG81492.1] or G_OMG81492__46__1 [OMG81492.1].
- Uracil [cytoplasm] => Uracil [periplasm]. Uracil export via facillitated diffusion (periplasm), no gene assigned.
- Reduced glutathione [cytoplasm] + ATP [cytoplasm] + H2O [cytoplasm] => H+ [cytoplasm] + ADP [cytoplasm] + Phosphate [cytoplasm] + Reduced glutathione [periplasm]. Glutathione export via ABC system (cytoplasm to periplasm), encoded by G_OMG76270__46__1 [OMG76270.1] and (G_OMG76269__46__1 [OMG76269.1] or G_OMG76269__46__1 [OMG76269.1]).
- ATP [cytoplasm] + H2O [cytoplasm] + Reduced glutathione [periplasm] => H+ [cytoplasm] + Reduced glutathione [cytoplasm] + ADP [cytoplasm] + Phosphate [cytoplasm]. Reduced glutathione via ABC system (periplasm), encoded by G_OMG85674__46__1 [OMG85674.1] and G_OMG85673__46__1 [OMG85673.1] and (G_OMG85671__46__1 [OMG85671.1] or G_OMG85671__46__1 [OMG85671.1] or G_OMG85671__46__1 [OMG85671.1] or G_OMG81993__46__1 [OMG81993.1]) and G_OMG85672__46__1 [OMG85672.1].
- H+ [periplasm] + L-Lysine [cytoplasm] => H+ [cytoplasm] + L-Lysine [periplasm]. L-lysine transport out via proton antiport (cytoplasm to periplasm), encoded by G_OMG83046__46__1 [OMG83046.1] or G_OMG76226__46__1 [OMG76226.1] or G_OMG90503__46__1 [OMG90503.1] or G_OMG90533__46__1 [OMG90533.1] or G_OMG91221__46__1 [OMG91221.1] or G_OMG90223__46__1 [OMG90223.1] or G_OMG81817__46__1 [OMG81817.1] or G_OMG80047__46__1 [OMG80047.1] or G_OMG87582__46__1 [OMG87582.1] or G_OMG76349__46__1 [OMG76349.1] or G_OMG76296__46__1 [OMG76296.1] or G_OMG76296__46__1 [OMG76296.1].
- H+ [periplasm] + L-Lysine [periplasm] => H+ [cytoplasm] + L-Lysine [cytoplasm]. L-lysine transport in via proton symport (periplasm), encoded by G_OMG78789__46__1 [OMG78789.1] or G_OMG76878__46__1 [OMG76878.1].
- L-Arginine [cytoplasm] + H+ [periplasm] => H+ [cytoplasm] + L-Arginine [periplasm]. L-arginine transport out via proton antiport (cytoplasm to periplasm), encoded by G_OMG83046__46__1 [OMG83046.1] or G_OMG76226__46__1 [OMG76226.1].
- Agmatine [cytoplasm] + L-Arginine [periplasm] <=> L-Arginine [cytoplasm] + Agmatine [periplasm]. Arginine/agmatine antiport (periplasm), encoded by G_OMG89520__46__1 [OMG89520.1].
- H+ [periplasm] + Glycine [periplasm] => H+ [cytoplasm] + Glycine [cytoplasm]. Glycine transport in via proton symport (periplasm), encoded by G_OMG85533__46__1 [OMG85533.1].
- Glycine [cytoplasm] <=> Glycine [periplasm]. Glycine transport via facillitated diffusion, encoded by G_OMG80261__46__1 [OMG80261.1].
- H+ [periplasm] + Spermidine [cytoplasm] => H+ [cytoplasm] + Spermidine [periplasm]. Spermidine transport out via proton antiport (periplasm), encoded by G_OMG89926__46__1 [OMG89926.1].
- ATP [cytoplasm] + Spermidine [periplasm] + H2O [cytoplasm] => H+ [cytoplasm] + ADP [cytoplasm] + Phosphate [cytoplasm] + Spermidine [cytoplasm]. Spermidine transport via ABC system (periplasm) (EC 3.6.3.31), encoded by (G_OMG83511__46__1 [OMG83511.1] and G_OMG83514__46__1 [OMG83514.1] and G_OMG83070__46__1 [OMG83070.1] and G_OMG83513__46__1 [OMG83513.1]) or G_OMG83069__46__1 [OMG83069.1].
- H+ [periplasm] + Inosine [periplasm] => H+ [cytoplasm] + Inosine [cytoplasm]. Inosine transport in via proton symport (periplasm), encoded by G_OMG90466__46__1 [OMG90466.1] and G_OMG90469__46__1 [OMG90469.1].
- H+ [periplasm] + Inosine [cytoplasm] => H+ [cytoplasm] + Inosine [periplasm]. Inosine transport out via proton antiport (perisplasm), encoded by G_OMG81931__46__1 [OMG81931.1].